Carbon metabolism - Parafrankia sp. EAN1pec
KEGG pathway fre01200
Organism: Parafrankia sp. EAN1pec (Prokaryotes > Bacteria > Actinomycetota > Parafrankia)
Derived from the reference map by orthology, which does not show that the pathway is active here.
Class: Pathway map

Carbon metabolism is the most basic aspect of life. This map presents an overall view of central carbon metabolism, where the number of carbons is shown for each compound denoted by a circle, excluding a cofactor (CoA, CoM, THF, or THMPT) that is replaced by an asterisk. The map contains carbon utilization pathways of glycolysis (map00010), pentose phosphate pathway (map00030), and citrate cycle (map00020), and six known carbon fixation pathways (map00710 and map00720) as well as some pathways of methane metabolism (map00680). The six carbon fixation pathways are: (1) reductive pentose phosphate cycle (Calvin cycle) in plants and cyanobacteria that perform oxygenic photosynthesis, (2) reductive citrate cycle in photosynthetic green sulfur bacteria and some chemolithoautotrophs, (3) 3-hydroxypropionate bi-cycle in photosynthetic green nonsulfur bacteria, two variants of 4-hydroxybutyrate pathways in Crenarchaeota called (4) hydroxypropionate-hydroxybutyrate cycle and (5) dicarboxylate-hydroxybutyrate cycle, and (6) reductive acetyl-CoA pathway in methanogenic bacteria.

## Pentose phosphate pathway (Pentose phosphate cycle) (module M00004, complete in this genome)
1) beta-D-Glucose 6-phosphate => D-Glucono-1,5-lactone 6-phosphate. beta-D-Glucose 6-phosphate + NADP+ <=> D-Glucono-1,5-lactone 6-phosphate + NADPH + H+ (R02736, EC 1.1.1.363, 1.1.1.49). Catalysed by glucose-6-phosphate 1-dehydrogenase: Franean1_2073, Franean1_7022, Franean1_7068. Alternatively: beta-D-Glucose 6-phosphate + NAD+ <=> D-Glucono-1,5-lactone 6-phosphate + NADH + H+ (R10907, EC 1.1.1.363). Catalysed by glucose-6-phosphate 1-dehydrogenase: Franean1_2073, Franean1_7022, Franean1_7068.
2) D-Glucono-1,5-lactone 6-phosphate => 6-Phospho-D-gluconate. D-Glucono-1,5-lactone 6-phosphate + H2O <=> 6-Phospho-D-gluconate (R02035, EC 3.1.1.31). Catalysed by 6-phosphogluconolactonase: Franean1_2071.
3) 6-Phospho-D-gluconate => D-Ribulose 5-phosphate. 6-Phospho-D-gluconate + NADP+ <=> D-Ribulose 5-phosphate + CO2 + NADPH + H+ (R01528, EC 1.1.1.44). Catalysed by 6-phosphogluconate dehydrogenase: Franean1_5606. Alternatively: 6-Phospho-D-gluconate + NAD+ <=> D-Ribulose 5-phosphate + CO2 + NADH + H+ (R10221, EC 1.1.1.343). Catalysed by 6-phosphogluconate dehydrogenase: Franean1_5606.
4) D-Ribulose 5-phosphate <=> D-Xylulose 5-phosphate (R01529, EC 5.1.3.1). Catalysed by ribulose-phosphate 3-epimerase: Franean1_1721, Franean1_2833.
5) From the product of step 3: D-Ribulose 5-phosphate <=> D-Ribose 5-phosphate. D-Ribose 5-phosphate <=> D-Ribulose 5-phosphate (R01056, EC 5.3.1.6). Catalysed by ribose 5-phosphate isomerase B: Franean1_5303.
6) D-Ribose 5-phosphate + D-Xylulose 5-phosphate <=> Sedoheptulose 7-phosphate + D-Glyceraldehyde 3-phosphate. Sedoheptulose 7-phosphate + D-Glyceraldehyde 3-phosphate <=> D-Ribose 5-phosphate + D-Xylulose 5-phosphate (R01641, EC 2.2.1.1). Catalysed by transketolase: Franean1_0406, Franean1_0407, Franean1_2123.
7) Sedoheptulose 7-phosphate + D-Glyceraldehyde 3-phosphate <=> D-Erythrose 4-phosphate + D-Fructose 6-phosphate (R08575, EC 2.2.1.2). Catalysed by transaldolase: Franean1_2074.
8) D-Erythrose 4-phosphate + D-Xylulose 5-phosphate <=> D-Fructose 6-phosphate + D-Glyceraldehyde 3-phosphate. D-Fructose 6-phosphate + D-Glyceraldehyde 3-phosphate <=> D-Erythrose 4-phosphate + D-Xylulose 5-phosphate (R01067, EC 2.2.1.1). Catalysed by transketolase: Franean1_0406, Franean1_0407, Franean1_2123.
9) D-Fructose 6-phosphate <=> alpha-D-Glucose 6-phosphate. alpha-D-Glucose 6-phosphate <=> D-Fructose 6-phosphate (R13199, EC 5.3.1.9). Catalysed by glucose-6-phosphate isomerase: Franean1_7286; glucose/mannose-6-phosphate isomerase: Franean1_5856.
10) alpha-D-Glucose 6-phosphate <=> beta-D-Glucose 6-phosphate (R02739, EC 5.3.1.9). Catalysed by glucose-6-phosphate isomerase: Franean1_7286; glucose/mannose-6-phosphate isomerase: Franean1_5856.

## Glycolysis (Embden-Meyerhof pathway), glucose => pyruvate (module M00001, complete in this genome)
1) alpha-D-Glucose => alpha-D-Glucose 6-phosphate. ATP + alpha-D-Glucose <=> ADP + alpha-D-Glucose 6-phosphate (R01786, EC 2.7.1.2). Catalysed by glucokinase: Franean1_1825. Alternatively: Polyphosphate + alpha-D-Glucose <=> Polyphosphate + alpha-D-Glucose 6-phosphate (R02189, EC 2.7.1.63). Catalysed by polyphosphate glucokinase: Franean1_1252.
2) alpha-D-Glucose 6-phosphate <=> D-Fructose 6-phosphate. Reaction R13199 (Franean1_7286, Franean1_5856), as in step 9 of module M00004.
3) D-Fructose 6-phosphate => D-Fructose 1,6-bisphosphate. ATP + D-Fructose 6-phosphate <=> ADP + D-Fructose 1,6-bisphosphate (R00756, EC 2.7.1.11). Catalysed by 6-phosphofructokinase 1: Franean1_2426; ATP-dependent phosphofructokinase / diphosphate-dependent phosphofructokinase: Franean1_1832.
4) D-Fructose 1,6-bisphosphate <=> Glycerone phosphate + D-Glyceraldehyde 3-phosphate (R01068, EC 4.1.2.13). Catalysed by fructose-bisphosphate aldolase, class II: Franean1_0217.
5) Glycerone phosphate <=> D-Glyceraldehyde 3-phosphate. D-Glyceraldehyde 3-phosphate <=> Glycerone phosphate (R01015, EC 5.3.1.1). Catalysed by triosephosphate isomerase (TIM): Franean1_2065.
6) D-Glyceraldehyde 3-phosphate <=> 3-Phospho-D-glyceroyl phosphate. D-Glyceraldehyde 3-phosphate + Orthophosphate + NAD+ <=> 3-Phospho-D-glyceroyl phosphate + NADH + H+ (R01061, EC 1.2.1.12). Catalysed by glyceraldehyde 3-phosphate dehydrogenase (phosphorylating): Franean1_2063.
7) 3-Phospho-D-glyceroyl phosphate <=> 3-Phospho-D-glycerate. ATP + 3-Phospho-D-glycerate <=> ADP + 3-Phospho-D-glyceroyl phosphate (R01512, EC 2.7.2.3). Catalysed by phosphoglycerate kinase: Franean1_2064.
8) 3-Phospho-D-glycerate <=> 2-Phospho-D-glycerate. 2-Phospho-D-glycerate <=> 3-Phospho-D-glycerate (R01518, EC 5.4.2.11). Catalysed by 2,3-bisphosphoglycerate-dependent phosphoglycerate mutase: Franean1_4520, Franean1_6148.
9) 2-Phospho-D-glycerate <=> Phosphoenolpyruvate. 2-Phospho-D-glycerate <=> Phosphoenolpyruvate + H2O (R00658, EC 4.2.1.11). Catalysed by enolase 1/2/3: Franean1_0807.
10) Phosphoenolpyruvate => Pyruvate. ATP + Pyruvate <=> ADP + Phosphoenolpyruvate (R00200, EC 2.7.1.40). Catalysed by pyruvate kinase: Franean1_2211.

## Citrate cycle (TCA cycle, Krebs cycle) (module M00009, complete in this genome)
1) Acetyl-CoA + Oxaloacetate <=> Citrate. Citrate + CoA <=> Acetyl-CoA + H2O + Oxaloacetate (R00351, EC 2.3.3.1). Catalysed by citrate synthase: Franean1_7227, Franean1_7229.
2) Citrate => Isocitrate. Citrate <=> cis-Aconitate + H2O (R01325, EC 4.2.1.3). Catalysed by aconitate hydratase A / 2-methylisocitrate dehydratase: Franean1_2167. Then: Isocitrate <=> cis-Aconitate + H2O (R01900, EC 4.2.1.3). Catalysed by aconitate hydratase A / 2-methylisocitrate dehydratase: Franean1_2167. Alternatively: Citrate <=> Isocitrate (R01324, EC 4.2.1.3). Catalysed by aconitate hydratase A / 2-methylisocitrate dehydratase: Franean1_2167.
3) Isocitrate => 2-Oxoglutarate. Isocitrate + NADP+ <=> Oxalosuccinate + NADPH + H+ (R01899, EC 1.1.1.42). Catalysed by isocitrate dehydrogenase: Franean1_4274. Then: Oxalosuccinate <=> 2-Oxoglutarate + CO2 (R00268, EC 1.1.1.42). Catalysed by isocitrate dehydrogenase: Franean1_4274. Alternatively: Isocitrate + NADP+ <=> 2-Oxoglutarate + CO2 + NADPH + H+ (R00267, EC 1.1.1.42). Catalysed by isocitrate dehydrogenase: Franean1_4274.
4) 2-Oxoglutarate + Enzyme N6-(lipoyl)lysine => [Dihydrolipoyllysine-residue succinyltransferase] S-succinyldihydrolipoyllysine. 2-Oxoglutarate + Thiamin diphosphate <=> 3-Carboxy-1-hydroxypropyl-ThPP + CO2 (R00621, EC 1.2.4.2). Catalysed by multifunctional 2-oxoglutarate metabolism enzyme: Franean1_0984. Then: 3-Carboxy-1-hydroxypropyl-ThPP + Enzyme N6-(lipoyl)lysine <=> [Dihydrolipoyllysine-residue succinyltransferase] S-succinyldihydrolipoyllysine + Thiamin diphosphate (R03316, EC 1.2.4.2). Catalysed by multifunctional 2-oxoglutarate metabolism enzyme: Franean1_0984. Alternatively: 2-Oxoglutarate + Enzyme N6-(lipoyl)lysine <=> [Dihydrolipoyllysine-residue succinyltransferase] S-succinyldihydrolipoyllysine + CO2 (R01700, EC 1.2.4.2). Catalysed by multifunctional 2-oxoglutarate metabolism enzyme: Franean1_0984.
5) [Dihydrolipoyllysine-residue succinyltransferase] S-succinyldihydrolipoyllysine => Succinyl-CoA + Enzyme N6-(dihydrolipoyl)lysine. Succinyl-CoA + Enzyme N6-(dihydrolipoyl)lysine <=> CoA + [Dihydrolipoyllysine-residue succinyltransferase] S-succinyldihydrolipoyllysine (R02570, EC 2.3.1.61). Catalysed by multifunctional 2-oxoglutarate metabolism enzyme: Franean1_0984.
6) Enzyme N6-(dihydrolipoyl)lysine => Enzyme N6-(lipoyl)lysine. Enzyme N6-(dihydrolipoyl)lysine + NAD+ <=> Enzyme N6-(lipoyl)lysine + NADH + H+ (R07618, EC 1.8.1.4). Catalysed by dihydrolipoyl dehydrogenase: Franean1_1780, Franean1_5475.
Alternative to steps 4-5: 2-Oxoglutarate <=> Succinyl-CoA. 2 Reduced ferredoxin + Succinyl-CoA + CO2 + 2 H+ <=> 2 Oxidized ferredoxin + 2-Oxoglutarate + CoA (R01197, EC 1.2.7.11, 1.2.7.3). Catalysed by 2-oxoglutarate/2-oxoacid ferredoxin oxidoreductase subunit alpha: Franean1_6077, Franean1_6867; 2-oxoglutarate/2-oxoacid ferredoxin oxidoreductase subunit beta: Franean1_6078, Franean1_6866.
7) Succinyl-CoA <=> Succinate. ATP + Succinate + CoA <=> ADP + Orthophosphate + Succinyl-CoA (R00405, EC 6.2.1.5). Catalysed by succinyl-CoA synthetase alpha subunit: Franean1_5979; succinyl-CoA synthetase beta subunit: Franean1_5980.
8) Succinate <=> Fumarate. Quinone + Succinate <=> Hydroquinone + Fumarate (R02164, EC 1.3.5.1). Catalysed by succinate dehydrogenase flavoprotein subunit: Franean1_1277; succinate dehydrogenase iron-sulfur subunit: Franean1_1276; succinate dehydrogenase cytochrome b subunit: Franean1_1278.
9) Fumarate <=> (S)-Malate. (S)-Malate <=> Fumarate + H2O (R01082, EC 4.2.1.2). Catalysed by fumarate hydratase, class II: Franean1_0844.
10) (S)-Malate <=> Oxaloacetate. (S)-Malate + NAD+ <=> Oxaloacetate + NADH + H+ (R00342, EC 1.1.1.37). Catalysed by malate dehydrogenase: Franean1_5970.

## Entner-Doudoroff pathway, glucose-6P => glyceraldehyde-3P + pyruvate (module M00008, complete in this genome)
1) beta-D-Glucose 6-phosphate => D-Glucono-1,5-lactone 6-phosphate. Reaction R02736 (Franean1_2073, Franean1_7022, Franean1_7068), as in step 1 of module M00004.
2) D-Glucono-1,5-lactone 6-phosphate => 6-Phospho-D-gluconate. Reaction R02035 (Franean1_2071), as in step 2 of module M00004.
3) 6-Phospho-D-gluconate => 2-Dehydro-3-deoxy-6-phospho-D-gluconate. 6-Phospho-D-gluconate <=> 2-Dehydro-3-deoxy-6-phospho-D-gluconate + H2O (R02036, EC 4.2.1.12). Catalysed by phosphogluconate dehydratase: Franean1_7021, Franean1_7067.
4) 2-Dehydro-3-deoxy-6-phospho-D-gluconate <=> D-Glyceraldehyde 3-phosphate + Pyruvate (R05605, EC 4.1.2.14). Catalysed by 2-dehydro-3-deoxyphosphogluconate aldolase / (4S)-4-hydroxy-2-oxoglutarate aldolase: Franean1_7020, Franean1_7066.

## Glycine cleavage system (module M00621, complete in this genome)
1) Glycine + Lipoylprotein <=> [Protein]-S8-aminomethyldihydrolipoyllysine + CO2 (R03425, EC 1.4.4.2). Catalysed by glycine cleavage system P protein (glycine dehydrogenase): Franean1_0647.
2) [Protein]-S8-aminomethyldihydrolipoyllysine + Tetrahydrofolate <=> Dihydrolipoylprotein + 5,10-Methylenetetrahydrofolate + Ammonia (R04125, EC 2.1.2.10). Catalysed by glycine cleavage system T protein (aminomethyltransferase): Franean1_1782.
3) Dihydrolipoylprotein => Lipoylprotein. Dihydrolipoylprotein + NAD+ <=> Lipoylprotein + NADH + H+ (R03815, EC 1.8.1.4). Catalysed by dihydrolipoyl dehydrogenase: Franean1_1780, Franean1_5475.
4) From the substrate of step 2: Glycine + Tetrahydrofolate => Ammonia + 5,10-Methylenetetrahydrofolate. Glycine + Tetrahydrofolate + NAD+ <=> 5,10-Methylenetetrahydrofolate + Ammonia + CO2 + NADH + H+ (R01221, EC 1.4.1.27). Catalysed by glycine cleavage system P protein (glycine dehydrogenase): Franean1_0647; dihydrolipoyl dehydrogenase: Franean1_1780, Franean1_5475; glycine cleavage system T protein (aminomethyltransferase): Franean1_1782; glycine cleavage system H protein: Franean1_4998.

## Propanoyl-CoA metabolism, propanoyl-CoA => succinyl-CoA (module M00741, complete in this genome)
1) Propanoyl-CoA => (S)-Methylmalonyl-CoA. ATP + Propanoyl-CoA + HCO3- <=> ADP + Orthophosphate + (S)-Methylmalonyl-CoA (R01859, EC 6.4.1.3). Catalysed by acetyl-CoA/propionyl-CoA/long-chain acyl-CoA carboxylase, biotin carboxylase, biotin carboxyl carrier protein: Franean1_5916; acetyl-CoA/propionyl-CoA carboxylase carboxyl transferase subunit: Franean1_1261, Franean1_3085, Franean1_3339; propionyl-CoA/long-chain acyl-CoA carboxylase carboxyl transferase subunit: Franean1_5914; acyl-CoA carboxylase epsilon subunit: Franean1_5915.
2) (S)-Methylmalonyl-CoA => (R)-Methylmalonyl-CoA. (R)-Methylmalonyl-CoA <=> (S)-Methylmalonyl-CoA (R02765, EC 5.1.99.1). Catalysed by methylmalonyl-CoA/ethylmalonyl-CoA epimerase: Franean1_2507.
3) (R)-Methylmalonyl-CoA <=> Succinyl-CoA (R00833, EC 5.4.99.2). Catalysed by methylmalonyl-CoA mutase: Franean1_1943, Franean1_1944; methylmalonyl-CoA mutase, N-terminal domain: Franean1_4310; methylmalonyl-CoA mutase, C-terminal domain: Franean1_4309.

## Reductive pentose phosphate cycle (Calvin cycle) (module M00165, partly present)
1) CO2 + D-Ribulose 1,5-bisphosphate => 3-Phospho-D-glycerate. Reaction R00024. No gene is listed for this step.
2) 3-Phospho-D-glycerate <=> 3-Phospho-D-glyceroyl phosphate. Reaction R01512 (Franean1_2064), as in step 7 of module M00001.
3) 3-Phospho-D-glyceroyl phosphate <=> D-Glyceraldehyde 3-phosphate. Reaction R01061 (Franean1_2063), as in step 6 of module M00001.
4) D-Glyceraldehyde 3-phosphate <=> Glycerone phosphate. Reaction R01015 (Franean1_2065), as in step 5 of module M00001.
5) D-Glyceraldehyde 3-phosphate + Glycerone phosphate <=> D-Fructose 1,6-bisphosphate. Reaction R01068 (Franean1_0217), as in step 4 of module M00001.
6) D-Fructose 1,6-bisphosphate => D-Fructose 6-phosphate. D-Fructose 1,6-bisphosphate + H2O <=> D-Fructose 6-phosphate + Orthophosphate (R00762, EC 3.1.3.11). Catalysed by fructose-1,6-bisphosphatase II: Franean1_0849.
7) D-Fructose 6-phosphate + D-Glyceraldehyde 3-phosphate <=> D-Erythrose 4-phosphate + D-Xylulose 5-phosphate. Reaction R01067 (Franean1_0406, Franean1_0407, Franean1_2123), as in step 8 of module M00004.
8) D-Erythrose 4-phosphate + Glycerone phosphate => Sedoheptulose 1,7-bisphosphate. Sedoheptulose 1,7-bisphosphate <=> Glycerone phosphate + D-Erythrose 4-phosphate (R01829, EC 4.1.2.13). Catalysed by fructose-bisphosphate aldolase, class II: Franean1_0217.
9) From the product of step 7: D-Erythrose 4-phosphate + D-Fructose 6-phosphate <=> Sedoheptulose 7-phosphate + D-Glyceraldehyde 3-phosphate. Reaction R08575 (Franean1_2074), as in step 7 of module M00004.
10) From the product of step 8: Sedoheptulose 1,7-bisphosphate => Sedoheptulose 7-phosphate. Reaction R01845. No gene is listed for this step.
11) Sedoheptulose 7-phosphate + D-Glyceraldehyde 3-phosphate <=> D-Ribose 5-phosphate + D-Xylulose 5-phosphate. Reaction R01641 (Franean1_0406, Franean1_0407, Franean1_2123), as in step 6 of module M00004.
12) D-Ribose 5-phosphate <=> D-Ribulose 5-phosphate. Reaction R01056 (Franean1_5303), as in step 5 of module M00004.
13) From the product of step 11: D-Xylulose 5-phosphate <=> D-Ribulose 5-phosphate. Reaction R01529 (Franean1_1721, Franean1_2833), as in step 4 of module M00004.
14) D-Ribulose 5-phosphate => D-Ribulose 1,5-bisphosphate. Reaction R01523. No gene is listed for this step.

## Reductive citrate cycle (Arnon-Buchanan cycle) (module M00173, partly present)
1) Acetyl-CoA <=> Pyruvate. 2 Reduced ferredoxin + Acetyl-CoA + CO2 + 2 H+ <=> 2 Oxidized ferredoxin + Pyruvate + CoA (R01196, EC 1.2.7.11). Catalysed by 2-oxoglutarate/2-oxoacid ferredoxin oxidoreductase subunit alpha: Franean1_6077, Franean1_6867; 2-oxoglutarate/2-oxoacid ferredoxin oxidoreductase subunit beta: Franean1_6078, Franean1_6866.
2) Pyruvate => Phosphoenolpyruvate. ATP + Pyruvate + H2O <=> AMP + Phosphoenolpyruvate + Orthophosphate (R00199, EC 2.7.9.2). Catalysed by pyruvate, water dikinase: Franean1_6941.
3) Phosphoenolpyruvate => Oxaloacetate. Orthophosphate + Oxaloacetate <=> H2O + Phosphoenolpyruvate + CO2 (R00345, EC 4.1.1.31). Catalysed by phosphoenolpyruvate carboxylase: Franean1_6583.
Alternative to steps 2-3: Pyruvate => Oxaloacetate. ATP + Pyruvate + HCO3- <=> ADP + Orthophosphate + Oxaloacetate (R00344, EC 6.4.1.1). Catalysed by pyruvate carboxylase: Franean1_6501.
4) Oxaloacetate <=> (S)-Malate. Reaction R00342 (Franean1_5970), as in step 10 of module M00009.
5) (S)-Malate <=> Fumarate. Reaction R01082 (Franean1_0844), as in step 9 of module M00009.
6) Fumarate <=> Succinate. Reaction R02164 (Franean1_1277, Franean1_1276, Franean1_1278), as in step 8 of module M00009.
7) Succinate <=> Succinyl-CoA. Reaction R00405 (Franean1_5979, Franean1_5980), as in step 7 of module M00009.
8) Succinyl-CoA <=> 2-Oxoglutarate. Reaction R01197 (Franean1_6077, Franean1_6867, Franean1_6078, Franean1_6866), as in the alternative to steps 4-5 of module M00009.
9) 2-Oxoglutarate <=> Isocitrate. Reaction R00267 (Franean1_4274), as in step 3 of module M00009.
10) Isocitrate => cis-Aconitate. Reaction R01900 (Franean1_2167), as in step 2 of module M00009.
11) cis-Aconitate => Citrate. Reaction R01325 (Franean1_2167), as in step 2 of module M00009.
12) Citrate => (3S)-Citryl-CoA. Reaction R01322. No gene is listed for this step.
13) (3S)-Citryl-CoA => Oxaloacetate + Acetyl-CoA. Reaction R00354. No gene is listed for this step.

## Methylcitrate cycle (module M00982, partly present)
1) Oxaloacetate + Propanoyl-CoA <=> 2-Methylcitrate. Reaction R00931. No gene is listed for this step.
2) 2-Methylcitrate => 2-Methyl-trans-aconitate. Reaction R11263. No gene is listed for this step.
3) 2-Methyl-trans-aconitate => (Z)-But-2-ene-1,2,3-tricarboxylate. Reaction R11264. No gene is listed for this step.
Alternative to steps 2-3: 2-Methylcitrate => (Z)-But-2-ene-1,2,3-tricarboxylate. 2-Methylcitrate <=> (Z)-But-2-ene-1,2,3-tricarboxylate + H2O (R04424, EC 4.2.1.79). Catalysed by 2-methylcitrate dehydratase: Franean1_3495.
4) (Z)-But-2-ene-1,2,3-tricarboxylate <=> (2S,3R)-3-Hydroxybutane-1,2,3-tricarboxylate. (2S,3R)-3-Hydroxybutane-1,2,3-tricarboxylate <=> (Z)-But-2-ene-1,2,3-tricarboxylate + H2O (R04425, EC 4.2.1.99). Catalysed by aconitate hydratase A / 2-methylisocitrate dehydratase: Franean1_2167.
5) (2S,3R)-3-Hydroxybutane-1,2,3-tricarboxylate <=> Succinate. (2S,3R)-3-Hydroxybutane-1,2,3-tricarboxylate <=> Pyruvate + Succinate (R00409, EC 4.1.3.30). Catalysed by methylisocitrate lyase: Franean1_3496.
6) Succinate <=> Fumarate. Reaction R02164 (Franean1_1277, Franean1_1276, Franean1_1278), as in step 8 of module M00009.
7) Fumarate <=> (S)-Malate. Reaction R01082 (Franean1_0844), as in step 9 of module M00009.
8) (S)-Malate <=> Oxaloacetate. Reaction R00342 (Franean1_5970), as in step 10 of module M00009.

## Serine biosynthesis, glycerate-3P => serine (module M00020, partly present)
1) 3-Phospho-D-glycerate => 3-Phosphonooxypyruvate. 3-Phospho-D-glycerate + NAD+ <=> 3-Phosphonooxypyruvate + NADH + H+ (R01513, EC 1.1.1.95). Catalysed by D-3-phosphoglycerate dehydrogenase / 2-oxoglutarate reductase: Franean1_1093.
2) 3-Phosphonooxypyruvate => O-Phospho-L-serine. O-Phospho-L-serine + 2-Oxoglutarate <=> 3-Phosphonooxypyruvate + L-Glutamate (R04173, EC 2.6.1.52). Catalysed by phosphoserine aminotransferase: Franean1_7228.
3) O-Phospho-L-serine => L-Serine. Reaction R00582. No gene is listed for this step.

## Further reactions
Acetyl-CoA => Malonyl-CoA. ATP + Acetyl-CoA + HCO3- <=> ADP + Orthophosphate + Malonyl-CoA (R00742, EC 6.4.1.2). Catalysed by acetyl-CoA carboxylase, biotin carboxylase subunit: Franean1_3949; acetyl-CoA carboxylase biotin carboxyl carrier protein: Franean1_0965, Franean1_3950; acetyl-CoA/propionyl-CoA/long-chain acyl-CoA carboxylase, biotin carboxylase, biotin carboxyl carrier protein: Franean1_5916; acetyl-CoA/propionyl-CoA carboxylase carboxyl transferase subunit: Franean1_1261, Franean1_3085, Franean1_3339.
3-Hydroxypropionyl-CoA => Propenoyl-CoA. 3-Hydroxypropionyl-CoA <=> Propenoyl-CoA + H2O (R03045, EC 4.2.1.17). Catalysed by 3-hydroxyacyl-CoA dehydrogenase / enoyl-CoA hydratase / 3-hydroxybutyryl-CoA epimerase: Franean1_2944.
2-Methylfumaryl-CoA <=> 3-Methylfumaryl-CoA (R09283, EC 5.4.1.3). Catalysed by 2-methylfumaryl-CoA isomerase: Franean1_6828.
Crotonoyl-CoA <=> (S)-3-Hydroxybutanoyl-CoA. (S)-3-Hydroxybutanoyl-CoA <=> Crotonoyl-CoA + H2O (R03026, EC 4.2.1.17). Catalysed by 3-hydroxyacyl-CoA dehydrogenase / enoyl-CoA hydratase / 3-hydroxybutyryl-CoA epimerase: Franean1_2944.
(S)-3-Hydroxybutanoyl-CoA <=> Acetoacetyl-CoA. (S)-3-Hydroxybutanoyl-CoA + NAD+ <=> Acetoacetyl-CoA + NADH + H+ (R01975, EC 1.1.1.35). Catalysed by 3-hydroxyacyl-CoA dehydrogenase / enoyl-CoA hydratase / 3-hydroxybutyryl-CoA epimerase: Franean1_2944.
Acetoacetyl-CoA <=> Acetyl-CoA. 2 Acetyl-CoA <=> CoA + Acetoacetyl-CoA (R00238, EC 2.3.1.9). Catalysed by acetyl-CoA C-acetyltransferase: Franean1_1044, Franean1_2711, Franean1_2726, Franean1_2943, Franean1_3389, Franean1_3929, Franean1_4037, Franean1_4577.
(2S)-Ethylmalonyl-CoA <=> (2R)-Ethylmalonyl-CoA (R09979, EC 5.1.99.1). Catalysed by methylmalonyl-CoA/ethylmalonyl-CoA epimerase: Franean1_2507.
(2R)-Ethylmalonyl-CoA <=> (2S)-Methylsuccinyl-CoA (R09292, EC 5.4.99.63). Catalysed by ethylmalonyl-CoA mutase: Franean1_1034.
Hydrogen peroxide => Oxygen. 2 Hydrogen peroxide <=> Oxygen + 2 H2O (R00009, EC 1.11.1.6). Catalysed by catalase: Franean1_6791.
Glycine => L-Serine. 5,10-Methylenetetrahydrofolate + Glycine + H2O <=> Tetrahydrofolate + L-Serine (R00945, EC 2.1.2.1). Catalysed by glycine hydroxymethyltransferase: Franean1_1013, Franean1_2509.
(S)-Malate <=> Pyruvate. (S)-Malate + NAD+ <=> Pyruvate + CO2 + NADH + H+ (R00214, EC 1.1.1.38). Catalysed by malate dehydrogenase (oxaloacetate-decarboxylating): Franean1_0980, Franean1_4384.
5,10-Methylenetetrahydromethanopterin => 5-Methyl-5,6,7,8-tetrahydromethanopterin. 5,10-Methylenetetrahydromethanopterin + Reduced coenzyme F420 <=> 5-Methyl-5,6,7,8-tetrahydromethanopterin + Coenzyme F420 (R04464, EC 1.5.98.2). Catalysed by 5,10-methylenetetrahydromethanopterin reductase: Franean1_4778.
Acetate <=> Acetyl phosphate. ATP + Acetate <=> ADP + Acetyl phosphate (R00315, EC 2.7.2.1). Catalysed by acetate kinase: Franean1_1197.
Acetate => Acetyl-CoA. ATP + Acetate + CoA <=> AMP + Diphosphate + Acetyl-CoA (R00235, EC 6.2.1.1). Catalysed by acetyl-CoA synthetase: Franean1_1068, Franean1_3235.
10-Formyltetrahydrofolate => 5,10-Methenyltetrahydrofolate. 5,10-Methenyltetrahydrofolate + H2O <=> 10-Formyltetrahydrofolate + H+ (R01655, EC 3.5.4.9). Catalysed by methylenetetrahydrofolate dehydrogenase (NADP+) / methenyltetrahydrofolate cyclohydrolase: Franean1_4183; methenyltetrahydrofolate cyclohydrolase: Franean1_4182.
5,10-Methenyltetrahydrofolate => 5,10-Methylenetetrahydrofolate. 5,10-Methylenetetrahydrofolate + NADP+ <=> 5,10-Methenyltetrahydrofolate + NADPH (R01220, EC 1.5.1.5). Catalysed by methylenetetrahydrofolate dehydrogenase (NADP+) / methenyltetrahydrofolate cyclohydrolase: Franean1_4183.
5,10-Methylenetetrahydrofolate => 5-Methyltetrahydrofolate. 5-Methyltetrahydrofolate + NAD+ <=> 5,10-Methylenetetrahydrofolate + NADH + H+ (R07168, EC 1.5.1.54). Catalysed by methylenetetrahydrofolate reductase (NADH): Franean1_5126.
3-Oxopropanoate => Acetyl-CoA. 3-Oxopropanoate + CoA + NAD+ <=> Acetyl-CoA + CO2 + NADH + H+ (R00705, EC 1.2.1.18, 1.2.1.27). Catalysed by malonate-semialdehyde dehydrogenase (acetylating) / methylmalonate-semialdehyde dehydrogenase: Franean1_3122, Franean1_3914.
3-Oxopropanoate => Acetyl-CoA. 3-Oxopropanoate + CoA + NADP+ <=> Acetyl-CoA + CO2 + NADPH + H+ (R00706, EC 1.2.1.18). Catalysed by malonate-semialdehyde dehydrogenase (acetylating) / methylmalonate-semialdehyde dehydrogenase: Franean1_3122, Franean1_3914.
L-Serine => O-Acetyl-L-serine. L-Serine + Acetyl-CoA <=> O-Acetyl-L-serine + CoA (R00586, EC 2.3.1.30). Catalysed by serine O-acetyltransferase: Franean1_6429.
D-Ribose 5-phosphate <=> 5-Phospho-alpha-D-ribose 1-diphosphate. ATP + D-Ribose 5-phosphate <=> AMP + 5-Phospho-alpha-D-ribose 1-diphosphate (R01049, EC 2.7.6.1). Catalysed by ribose-phosphate pyrophosphokinase: Franean1_0769.
2-Oxoglutarate <=> L-Glutamate. L-Glutamate + NADP+ + H2O <=> 2-Oxoglutarate + Ammonia + NADPH + H+ (R00248, EC 1.4.1.3). Catalysed by glutamate dehydrogenase (NAD(P)+): Franean1_0183.
(S)-Malate <=> Acetyl-CoA + Glyoxylate. (S)-Malate + CoA <=> Acetyl-CoA + H2O + Glyoxylate (R00472, EC 2.3.3.9). Catalysed by malate synthase: Franean1_6970.
Pyruvate => Acetyl-CoA. Pyruvate + CoA + NAD+ <=> Acetyl-CoA + CO2 + NADH + H+ (R00209, EC 1.2.1.104). Catalysed by pyruvate dehydrogenase E1 component: Franean1_1860, Franean1_2228, Franean1_7017; dihydrolipoyl dehydrogenase: Franean1_1780, Franean1_5475; pyruvate dehydrogenase E2 component (dihydrolipoyllysine-residue acetyltransferase): Franean1_1779.
Crotonoyl-CoA => Butanoyl-CoA. Butanoyl-CoA + NADP+ <=> Crotonoyl-CoA + NADPH + H+ (R09738, EC 1.3.1.86). Catalysed by crotonyl-CoA reductase: Franean1_1041, Franean1_3014, Franean1_4051.
(S)-3-Hydroxybutanoyl-CoA <=> Acetoacetyl-CoA. (S)-3-Hydroxybutanoyl-CoA + NADP+ <=> Acetoacetyl-CoA + NADPH + H+ (R01976, EC 1.1.1.157). Catalysed by 3-hydroxybutyryl-CoA dehydrogenase: Franean1_1037, Franean1_2189.
2-Oxoglutarate => Succinyl-CoA. 2-Oxoglutarate + CoA + NAD+ <=> Succinyl-CoA + CO2 + NADH + H+ (R08549, EC 1.2.1.105). Catalysed by dihydrolipoyl dehydrogenase: Franean1_1780, Franean1_5475; multifunctional 2-oxoglutarate metabolism enzyme: Franean1_0984.
alpha-D-Glucose 6-phosphate <=> beta-D-Fructose 6-phosphate (R02740, EC 5.3.1.9). Catalysed by glucose-6-phosphate isomerase: Franean1_7286; glucose/mannose-6-phosphate isomerase: Franean1_5856.
L-Serine => Ammonia + Pyruvate. L-Serine <=> Pyruvate + Ammonia (R00220, EC 4.3.1.19). Catalysed by threonine dehydratase: Franean1_5988.
Formate => CO2. Formate + NAD+ <=> H+ + CO2 + NADH (R00519, EC 1.17.1.9). Catalysed by formate dehydrogenase subunit gamma: Franean1_6516.
D-Gluconic acid => 6-Phospho-D-gluconate. ATP + D-Gluconic acid <=> ADP + 6-Phospho-D-gluconate (R01737, EC 2.7.1.12). Catalysed by gluconokinase: Franean1_3301.
Formaldehyde => Formate. Formaldehyde + NAD+ + H2O <=> Formate + NADH + H+ (R00604, EC 1.2.1.46). Catalysed by glutathione-independent formaldehyde dehydrogenase: Franean1_1573.
Formaldehyde => Formate. S-(Hydroxymethyl)glutathione + NAD+ <=> S-Formylglutathione + NADH + H+ (R06983, EC 1.1.1.284). Catalysed by S-(hydroxymethyl)glutathione dehydrogenase / alcohol dehydrogenase: Franean1_6841.

## Modules complete in this genome
Citrate cycle, first carbon oxidation, oxaloacetate => 2-oxoglutarate (M00010)
Citrate cycle, second carbon oxidation, 2-oxoglutarate => oxaloacetate (M00011)
Glycolysis, core module involving three-carbon compounds (M00002)
Pentose phosphate pathway (Pentose phosphate cycle) (M00004)
PRPP biosynthesis, ribose-5P => PRPP (M00005)
Pentose phosphate pathway, oxidative phase, glucose-6P => ribulose-5P (M00006)
Glycolysis (Embden-Meyerhof pathway), glucose => pyruvate (M00001)
Pentose phosphate pathway, non-oxidative phase, fructose-6P => ribose-5P (M00007)
Entner-Doudoroff pathway, glucose-6P => glyceraldehyde-3P + pyruvate (M00008)
Citrate cycle (TCA cycle, Krebs cycle) (M00009)
Propanoyl-CoA metabolism, propanoyl-CoA => succinyl-CoA (M00741)
Glycine cleavage system (M00621)
CAM (Crassulacean acid metabolism), dark (M00168)
Pyruvate oxidation, pyruvate => acetyl-CoA (M00307)
